Transport in an organism or community that the file does not name (part 1 of 2)
Subsystem of SRR9274579.asm1 (Gibbons-Lab/2021_microbiome_course_data), a genome-scale metabolic model of an organism or community that the file does not name. It holds 166 reactions and 127 genes.
The model file names no subsystems; reactions are grouped by the subsystem or pathway that their identifiers have in BiGG, VMH, KEGG or MetaCyc, so a group may be only a fragment of its pathway.

- 2 Hydroxymethyl phenol [extracellular space] + H+ [extracellular space] ⇌ 2 Hydroxymethyl phenol [cytosol] + H+ [cytosol]. 2  hydroxymethyl phenol transport inout via proton symport, no gene assigned. MetaNetX MNXR94804.
- 2-Phosphoglycolate [extracellular space] + H+ [extracellular space] ⇌ 2-Phosphoglycolate [cytosol] + H+ [cytosol]. 2 Phosphoglycolate transport inout via proton symport, no gene assigned. MetaNetX MNXR94822.
- 3 methylbutanoic acid [cytosol] + H+ [cytosol] ⇌ 3 methylbutanoic acid [extracellular space] + H+ [extracellular space]. 3 methylbutanoic acid transport H symport, no gene assigned.
- Trans 4 Hydroxy L proline [extracellular space] ⇌ Trans 4 Hydroxy L proline [cytosol]. Trans-4-Hydroxy-L-proline transport (transport mechanism unknown - evidence from biolog data), no gene assigned.
- 5-Dehydro-D-gluconate [extracellular space] ⇌ 5-Dehydro-D-gluconate [cytosol]. 5-Dehydro-D-gluconate transport (transport mechanism unknown - evidence from biolog data), no gene assigned.
- N-Acetyl-D-glucosamine [extracellular space] + Phosphoenolpyruvate [cytosol] → N-Acetyl-D-glucosamine 6-phosphate [cytosol] + Pyruvate [cytosol]. N-Acetyl-D-glucosamine transport via PEP:Pyr PTS, encoded by k141_558_21 or k141_634_85 or (k141_578_54 and k141_634_85) or (k141_578_53 and k141_578_54 and k141_634_85). MetaNetX MNXR95253.
- D-Galactose [extracellular space] + Phosphoenolpyruvate [cytosol] ⇌ D-Galactose 6-phosphate [cytosol] + Pyruvate [cytosol]. Galactose transport via PTS, encoded by k141_634_72 and k141_634_85.
- Lactose [extracellular space] + Phosphoenolpyruvate [cytosol] ⇌ Lactose-6-phosphate [cytosol] + Pyruvate [cytosol]. Lactose transport via PEP:Pyr PTS, encoded by k141_634_72. MetaNetX MNXR101001.
- L-Alanine [extracellular space] + ATP [cytosol] + H2O [cytosol] → ADP [cytosol] + L-Alanine [cytosol] + H+ [cytosol] + Phosphate [cytosol]. L-alanine transport via ABC system, encoded by k141_1077_1 or k141_1188_119 or k141_1188_5 or k141_369_12 or (k141_600_1 and k141_600_2). MetaNetX MNXR95703.
- Arbutin [extracellular space] + Phosphoenolpyruvate [cytosol] → Arbutin 6-phosphate [cytosol] + Pyruvate [cytosol]. Arbutin transport via PEPPyr PTS, encoded by k141_634_85 or (k141_558_21 and k141_634_85) or (k141_578_53 and k141_634_85). Rhea 34943, 34944; MetaNetX MNXR95932.
- L-Arabinose [extracellular space] + ATP [cytosol] + H2O [cytosol] → ADP [cytosol] + L-Arabinose [cytosol] + H+ [cytosol] + Phosphate [cytosol]. L-arabinose transport via ABC system (EC 3.6.3.17), encoded by k141_11_3 and k141_578_199. MetaNetX MNXR95935.
- L-Arabinose [extracellular space] + H+ [extracellular space] → L-Arabinose [cytosol] + H+ [cytosol]. L-arabinose transport via proton symport, encoded by k141_458_1. MetaNetX MNXR95936.
- L-Ascorbate [extracellular space] + Phosphoenolpyruvate [cytosol] → L-ascorbate-6-phosphate [cytosol] + Pyruvate [cytosol]. L-ascorbate transport via PEP:Pyr PTS, encoded by k141_634_85 and k141_664_63.
- L-Aspartate [extracellular space] + ATP [cytosol] + H2O [cytosol] → ADP [cytosol] + L-Aspartate [cytosol] + H+ [cytosol] + Phosphate [cytosol]. L-aspartate transport via ABC system (EC 3.6.3.21), encoded by k141_1077_1 or k141_1188_119 or k141_1188_5 or k141_369_12 or (k141_1077_1 and k141_1188_119). Rhea 29039, 29040; MetaNetX MNXR96103.
- L-Aspartate [extracellular space] + H+ [extracellular space] → L-Aspartate [cytosol] + H+ [cytosol]. L aspartate reversible transport via proton symport, encoded by k141_1185_2. MetaNetX MNXR96106.
- ATP [cytosol] + Biotin [extracellular space] + H2O [cytosol] → ADP [cytosol] + Biotin [cytosol] + H+ [cytosol] + Phosphate [cytosol]. Biotin ABC transporter, encoded by k141_1188_110 and k141_290_2 and k141_572_2.
- ATP [cytosol] + Calcium [cytosol] + H2O [cytosol] → ADP [cytosol] + Calcium [extracellular space] + H+ [cytosol] + Phosphate [cytosol]. Calcium efflux  via ABC system (EC 3.6.3.8), encoded by k141_1188_166 or k141_664_7 or k141_744_1. Rhea 18105, 18106; MetaNetX MNXR96435.
- ATP [cytosol] + Cadmium [cytosol] + H2O [cytosol] → ADP [cytosol] + Cadmium [extracellular space] + H+ [cytosol] + Phosphate [cytosol]. Cadmium transport out via ABC system (EC 3.6.3.3, 3.6.3.46), encoded by k141_706_43. Rhea 12132, 12133; MetaNetX MNXR96495.
- ATP [cytosol] + Cellobiose [extracellular space] + H2O [cytosol] → ADP [cytosol] + Cellobiose [cytosol] + H+ [cytosol] + Phosphate [cytosol]. Cellobiose transport via ATP transporter, encoded by k141_1054_4 and k141_768_70. MetaNetX MNXR96587.
- ATP [cytosol] + Choline sulfate [extracellular space] + H2O [cytosol] → ADP [cytosol] + Choline sulfate [cytosol] + H+ [cytosol] + Phosphate [cytosol]. Choline sulfate transport in via ABC system, encoded by k141_520_2 or k141_706_8. MetaNetX MNXR96706.
- CoA [extracellular space] ⇌ CoA [cytosol]. COAt, no gene assigned. MetaNetX MNXR96815.
- ATP [cytosol] + L-Carnitine [extracellular space] + H2O [cytosol] → ADP [cytosol] + L-Carnitine [cytosol] + H+ [cytosol] + Phosphate [cytosol]. L-carnitine transport via ABC system, encoded by k141_520_2 or k141_706_8 or k141_719_1. Rhea 38719, 38720; MetaNetX MNXR96905.
- ATP [cytosol] + L-Cysteine [extracellular space] + H2O [cytosol] → ADP [cytosol] + L-Cysteine [cytosol] + H+ [cytosol] + Phosphate [cytosol]. L-cysteine transport via ABC system (EC 3.6.3.21), encoded by k141_1077_1 or k141_1188_119 or k141_1188_5 or k141_369_12 or (k141_1077_1 and k141_1188_119). Rhea 29783, 29784; MetaNetX MNXR97025.
- D-Alanine [extracellular space] + H+ [extracellular space] → D-Alanine [cytosol] + H+ [cytosol]. D-alanine transport via proton symport, encoded by k141_1009_2 or k141_369_14. Rhea 28903, 28904; MetaNetX MNXR97135.
- Dextrin [extracellular space] + H+ [extracellular space] → Dextrin [cytosol] + H+ [cytosol]. Dextrin transport in via proton symport, no gene assigned. MetaNetX MNXR97260.
- Ala L asp L [extracellular space] + ATP [cytosol] + H2O [cytosol] → ADP [cytosol] + Ala L asp L [cytosol] + H+ [cytosol] + Phosphate [cytosol]. Dipeptide transport via ABC system  ala asp, encoded by k141_1188_174 and k141_779_1. Rhea 37263, 37264; MetaNetX MNXR97467.
- ATP [cytosol] + Gly glu L [extracellular space] + H2O [cytosol] → ADP [cytosol] + Gly glu L [cytosol] + H+ [cytosol] + Phosphate [cytosol]. Dipeptide transport via ABC system  gly glu, encoded by k141_1188_174 and k141_779_1. MetaNetX MNXR97468.
- ATP [cytosol] + H2O [cytosol] + Met L ala L C8H16N2O3S [extracellular space] → ADP [cytosol] + H+ [cytosol] + Met L ala L C8H16N2O3S [cytosol] + Phosphate [cytosol]. Dipeptide transport via ABC system  met ala, encoded by k141_1188_174 and k141_779_1. MetaNetX MNXR97470.
- ATP [cytosol] + Gly asp L [extracellular space] + H2O [cytosol] → ADP [cytosol] + Gly asp L [cytosol] + H+ [cytosol] + Phosphate [cytosol]. Dipeptide transport via ABC system  gly asp, encoded by k141_1188_174 and k141_779_1. MetaNetX MNXR142734.
- ATP [cytosol] + Gly pro L C7H12N2O3 [extracellular space] + H2O [cytosol] → ADP [cytosol] + Gly pro L C7H12N2O3 [cytosol] + H+ [cytosol] + Phosphate [cytosol]. Dipeptide transport via ABC system  gly pro L, encoded by k141_1188_174 and k141_779_1. MetaNetX MNXR97472.
- ATP [cytosol] + Cys Gly [extracellular space] + H2O [cytosol] → ADP [cytosol] + Cys Gly [cytosol] + H+ [cytosol] + Phosphate [cytosol]. Dipeptide transport via ABC system  cgly, encoded by k141_1188_174 and k141_779_1. MetaNetX MNXR96656.
- Ala L glu L [extracellular space] + ATP [cytosol] + H2O [cytosol] → ADP [cytosol] + Ala L glu L [cytosol] + H+ [cytosol] + Phosphate [cytosol]. Dipeptide transport via ABC system  ala glu, encoded by k141_1188_174 and k141_779_1. MetaNetX MNXR97474.
- ATP [cytosol] + Gly asn L [extracellular space] + H2O [cytosol] → ADP [cytosol] + Gly asn L [cytosol] + H+ [cytosol] + Phosphate [cytosol]. Dipeptide transport via ABC system  gly asn, encoded by k141_1188_174 and k141_779_1. MetaNetX MNXR97479.
- 5'-deoxyribose [cytosol] → 5'-deoxyribose [extracellular space]. 5-Deoxy-D-ribose transport by diffusion, no gene assigned.
- H+ [extracellular space] + D-Serine [extracellular space] → H+ [cytosol] + D-Serine [cytosol]. D-serine transport via proton symport, encoded by k141_1009_2 or k141_369_14. MetaNetX MNXR97798.
- 1-deoxy-D-xylulose [extracellular space] ⇌ 1-deoxy-D-xylulose [periplasm]. 1-deoxy-d-xyluose transport, no gene assigned. Rhea 28446, 28447; MetaNetX MNXR97833.
- ATP [cytosol] + Fe2+ [extracellular space] + H2O [cytosol] → ADP [cytosol] + Fe2+ [cytosol] + H+ [cytosol] + Phosphate [cytosol]. Iron (II) transport via ABC system, encoded by k141_1188_5 or k141_1248_108 or k141_681_1. MetaNetX MNXR99504.
- ATP [cytosol] + Iron (Fe3+) [extracellular space] + H2O [cytosol] → ADP [cytosol] + Iron (Fe3+) [cytosol] + H+ [cytosol] + Phosphate [cytosol]. Iron (III) transport via ABC system (EC 3.6.3.30), encoded by k141_1188_40 or k141_1248_108 or k141_17_8 or k141_768_13 or k141_768_70 or (k141_1247_18 and k141_1271_5). Rhea 12332, 12333; MetaNetX MNXR99525.
- Iron (Fe3+) [extracellular space] ⇌ Iron (Fe3+) [cytosol]. Ferric iron uptake, plasma membrane, encoded by k141_634_81. Rhea 34971, 34972; MetaNetX MNXR99522.
- ATP [cytosol] + 2 Citrate [extracellular space] + Iron (Fe3+) [extracellular space] + H2O [cytosol] → ADP [cytosol] + 2 Citrate [cytosol] + Iron (Fe3+) [cytosol] + H+ [cytosol] + Phosphate [cytosol]. Iron  III  dicitrate transport via ABC system, encoded by k141_1188_40 or k141_189_14. MetaNetX MNXR99538.
- D-Fructose [extracellular space] + Phosphoenolpyruvate [cytosol] → D-Fructose 1-phosphate [cytosol] + Pyruvate [cytosol]. D-fructose transport via PEP:Pyr PTS, encoded by k141_634_85 or k141_664_63. MetaNetX MNXR99661.
- Galactitol [extracellular space] + Phosphoenolpyruvate [cytosol] → Galactitol 1-phosphate [cytosol] + Pyruvate [cytosol]. Galactitol transport via PEP:Pyr PTS, encoded by k141_578_176 or k141_634_85 or (k141_578_176 and k141_634_85). MetaNetX MNXR100018.
- ATP [cytosol] + D-Galactose [extracellular space] + H2O [cytosol] → ADP [cytosol] + D-Galactose [cytosol] + H+ [cytosol] + Phosphate [cytosol]. D-galactose transport via ABC system (EC 3.6.3.17), encoded by k141_165_1 and k141_375_3. MetaNetX MNXR100023.
- D-Galactose [extracellular space] + H+ [extracellular space] → D-Galactose [cytosol] + H+ [cytosol]. D galactose transport in via proton symport, encoded by k141_189_46. Rhea 29019, 29020; MetaNetX MNXR100026.
- D-Glucosamine [extracellular space] + Phosphoenolpyruvate [cytosol] → D-Glucosamine 6-phosphate [cytosol] + Pyruvate [cytosol]. D-glucosamine transport via PEP:Pyr PTS, encoded by k141_558_21 or k141_634_85 or (k141_578_54 and k141_634_85). MetaNetX MNXR100034.
- ATP [cytosol] + D-Glucose [extracellular space] + H2O [cytosol] → ADP [cytosol] + D-Glucose [cytosol] + H+ [cytosol] + Phosphate [cytosol]. D-glucose transport via ABC system (EC 3.6.3.17), encoded by k141_664_16 or (k141_11_3 and k141_578_199) or (k141_165_1 and k141_375_3) or (k141_362_2 and k141_578_199 and k141_664_16). MetaNetX MNXR100236.
- D-Glucose [extracellular space] + Phosphoenolpyruvate [cytosol] → D-Glucose 6-phosphate [cytosol] + Pyruvate [cytosol]. D-glucose transport via PEP:Pyr PTS, encoded by k141_558_21 or k141_634_85 or (k141_578_54 and k141_634_85) or (k141_1117_54 and k141_578_54 and k141_634_85). MetaNetX MNXR100237.
- ATP [cytosol] + L-Glutamine [extracellular space] + H2O [cytosol] → ADP [cytosol] + L-Glutamine [cytosol] + H+ [cytosol] + Phosphate [cytosol]. L-glutamine transport via ABC system (EC 3.6.3.21), encoded by k141_1077_1 or k141_1188_119 or k141_1188_5 or k141_369_12 or k141_5_26 or (k141_1077_1 and k141_1077_3) or (k141_1188_118 and k141_5_26) or (k141_1077_1 and k141_1077_2 and k141_1077_3 and k141_950_1) or (k141_1077_2 and k141_1188_117 and k141_1188_118 and k141_1188_119). Rhea 29895, 29896; MetaNetX MNXR100258.
- ATP [cytosol] + Beta-1,3/1,4-glucan (Barley, n=6, Glc beta1->3,4 Glc) [extracellular space] + H2O [cytosol] → ADP [cytosol] + Beta-1,3/1,4-glucan (Barley, n=6, Glc beta1->3,4 Glc) [cytosol] + H+ [cytosol] + Phosphate [cytosol]. Glucan transport via ATP transporter, no gene assigned. MetaNetX MNXR100279.
- ATP [cytosol] + Beta-1,3/1,4-glucan (Barley, n=4, Glc beta1->3,4 Glc) [extracellular space] + H2O [cytosol] → ADP [cytosol] + Beta-1,3/1,4-glucan (Barley, n=4, Glc beta1->3,4 Glc) [cytosol] + H+ [cytosol] + Phosphate [cytosol]. Glucan transport via ATP transporter, no gene assigned. MetaNetX MNXR100280.
- ATP [cytosol] + L-Glutamate [extracellular space] + H2O [cytosol] → ADP [cytosol] + L-Glutamate [cytosol] + H+ [cytosol] + Phosphate [cytosol]. L-glutamate transport via ABC system (EC 3.6.3.21), encoded by k141_1077_1 or k141_1188_119 or k141_1188_5 or k141_369_12 or (k141_1077_1 and k141_1188_119) or (k141_1077_2 and k141_1188_119). Rhea 29035, 29036; MetaNetX MNXR100299.
- L-Glutamate [extracellular space] + H+ [extracellular space] → L-Glutamate [cytosol] + H+ [cytosol]. L glutamate transport via proton symport  reversible, encoded by k141_1185_2 or k141_578_133. MetaNetX MNXR100300.
- L-Glutamate [extracellular space] + Sodium [extracellular space] → L-Glutamate [cytosol] + Sodium [cytosol]. Na+/glutamate symport, encoded by k141_1185_2. Rhea 29031, 29032; MetaNetX MNXR100285.
- ATP [cytosol] + Glycine betaine [extracellular space] + H2O [cytosol] → ADP [cytosol] + Glycine betaine [cytosol] + H+ [cytosol] + Phosphate [cytosol]. Glycine betaine transport via ABC system, encoded by k141_17_8 or k141_520_2 or k141_578_173 or k141_719_1 or (k141_17_8 and k141_189_14). Rhea 32783, 32784; MetaNetX MNXR100314.
- ATP [cytosol] + Glycerol 3-phosphate [extracellular space] + H2O [cytosol] → ADP [cytosol] + Glycerol 3-phosphate [cytosol] + H+ [cytosol] + Phosphate [cytosol]. Sn-Glycerol 3-phosphate transport via ABC system (EC 3.6.3.20), encoded by k141_831_2 or (k141_362_2 and k141_578_199 and k141_664_16). Rhea 21668, 21669; MetaNetX MNXR100320.
- ATP [cytosol] + Glycine [periplasm] + H2O [cytosol] → ADP [cytosol] + Glycine [cytosol] + H+ [cytosol] + Phosphate [cytosol]. Glycine transport via ABC system, encoded by (k141_1077_2 and k141_1188_117 and k141_1188_119) or (k141_600_1 and k141_600_2 and k141_600_3). MetaNetX MNXR100367.
- ATP [cytosol] + Reduced glutathione [extracellular space] + H2O [cytosol] → ADP [cytosol] + Reduced glutathione [cytosol] + H+ [cytosol] + Phosphate [cytosol]. Glutathione transport, encoded by (k141_1077_1 and k141_1188_119) or (k141_1188_214 and k141_779_1) or (k141_1188_174 and k141_1188_175 and k141_1188_176) or (k141_1188_214 and k141_779_1 and k141_779_2).
- Hydrogen sulfide [cytosol] ⇌ Hydrogen sulfide [extracellular space]. H2s transport (diffusion), spontaneous (no gene). MetaNetX MNXR100494.
- ATP [cytosol] + H2O [cytosol] + Hexanesulfonate [extracellular space] → ADP [cytosol] + H+ [cytosol] + Hexanesulfonate [cytosol] + Phosphate [cytosol]. Hexanesulfonate transport via ABC system, encoded by k141_578_17 and k141_578_173. MetaNetX MNXR100620.
- ATP [cytosol] + H2O [cytosol] + L-Histidine [extracellular space] → ADP [cytosol] + H+ [cytosol] + L-Histidine [cytosol] + Phosphate [cytosol]. L-histidine transport via ABC system (EC 3.6.3.21), encoded by k141_1077_1 or k141_1188_116 or k141_1188_119 or k141_1188_5 or k141_329_14 or k141_369_12. Rhea 29891, 29892; MetaNetX MNXR100644.
- 4-Amino-5-hydroxymethyl-2-methylpyrimidine [extracellular space] + ATP [cytosol] + H2O [cytosol] → 4-Amino-5-hydroxymethyl-2-methylpyrimidine [cytosol] + ADP [cytosol] + H+ [cytosol] + Phosphate [cytosol]. Hydroxymethl pyrimidine phosphate ABC transport, encoded by k141_7_2.
- H+ [extracellular space] + Hydroquinone [extracellular space] ⇌ H+ [cytosol] + Hydroquinone [cytosol]. Hydroquinone transport inout via proton symport, no gene assigned. MetaNetX MNXR100703.
- ATP [cytosol] + H2O [cytosol] + L-Isoleucine [extracellular space] → ADP [cytosol] + H+ [cytosol] + L-Isoleucine [cytosol] + Phosphate [cytosol]. L-isoleucine transport via ABC system, encoded by k141_1077_1 or k141_1188_119 or k141_1188_5 or k141_369_12 or (k141_600_1 and k141_600_2). Rhea 29819, 29820; MetaNetX MNXR100821.
- H+ [extracellular space] + L-Isoleucine [extracellular space] → H+ [cytosol] + L-Isoleucine [cytosol]. L isoleucine reversible transport via proton symport, encoded by k141_1248_9 or k141_705_16. MetaNetX MNXR100822.
- Myo-Inositol [extracellular space] ⇌ Myo-Inositol [cytosol]. Myo-Inositol transport (transport mechanism unknown - evidence from biolog data), no gene assigned.
- ATP [cytosol] + H2O [cytosol] + Myo-Inositol [extracellular space] → ADP [cytosol] + H+ [cytosol] + Myo-Inositol [cytosol] + Phosphate [cytosol]. Inositol transport in via ABC transport, encoded by k141_375_4 and k141_664_16. MetaNetX MNXR100846.
- ATP [cytosol] + H2O [cytosol] + Lactose [extracellular space] → ADP [cytosol] + H+ [cytosol] + Lactose [cytosol] + Phosphate [cytosol]. Lactose transport via ABC system (import), encoded by k141_1054_2 or (k141_11_3 and k141_578_199) or (k141_1248_34 and k141_831_2). MetaNetX MNXR101024.
- L-Cysteate [extracellular space] + ATP [cytosol] + H2O [cytosol] → L-Cysteate [cytosol] + ADP [cytosol] + H+ [cytosol] + Phosphate [cytosol]. Cysteate transport via ABC system, encoded by k141_578_17 and k141_578_173. MetaNetX MNXR101033.
- ATP [cytosol] + H2O [cytosol] + L-Leucine [extracellular space] → ADP [cytosol] + H+ [cytosol] + L-Leucine [cytosol] + Phosphate [cytosol]. L-leucine transport via ABC system, encoded by k141_1077_1 or k141_1188_119 or k141_1188_5 or k141_369_12 or (k141_600_1 and k141_600_2). Rhea 29807, 29808; MetaNetX MNXR101054.
- L-Leucine [periplasm] + Sodium [periplasm] ⇌ L-Leucine [cytosol] + Sodium [cytosol]. L-leucine transport in via sodium symport, encoded by k141_1248_9. Rhea 29263, 29264; MetaNetX MNXR101056.
- H+ [extracellular space] + L-Leucine [extracellular space] → H+ [cytosol] + L-Leucine [cytosol]. L leucine reversible transport via proton symport, encoded by k141_1248_9 or k141_260_94 or k141_705_16. MetaNetX MNXR101055.
- H+ [extracellular space] + Lipoate [extracellular space] → H+ [cytosol] + Lipoate [cytosol]. Lipoate transport via proton symport, encoded by k141_1247_114.
- ATP [cytosol] + H2O [cytosol] + Laminaribiose [extracellular space] → ADP [cytosol] + H+ [cytosol] + Laminaribiose [cytosol] + Phosphate [cytosol]. Laminoribiose transport via ABC-transporter, encoded by k141_165_1 and k141_375_3. MetaNetX MNXR101099.
- L-Lyxose [extracellular space] ⇌ L-Lyxose [cytosol]. L-Lyxose transport (transport mechanism unknown - evidence from biolog data), no gene assigned.
- ATP [cytosol] + H2O [cytosol] + Maltoheptaose [extracellular space] → ADP [cytosol] + H+ [cytosol] + Maltoheptaose [cytosol] + Phosphate [cytosol]. MALTHPabc, encoded by k141_664_16. MetaNetX MNXR101352.
- ATP [cytosol] + H2O [cytosol] + Maltohexaose [extracellular space] → ADP [cytosol] + H+ [cytosol] + Maltohexaose [cytosol] + Phosphate [cytosol]. Maltohexaose transport via ABC system, encoded by k141_375_3 and k141_375_4 and k141_664_16. MetaNetX MNXR101353.
- ATP [cytosol] + H2O [cytosol] + Maltotriose [extracellular space] → ADP [cytosol] + H+ [cytosol] + Maltotriose [cytosol] + Phosphate [cytosol]. Maltotriose transport via ABC system (EC 3.6.3), encoded by k141_375_3 or (k141_165_1 and k141_375_3) or (k141_375_3 and k141_375_4 and k141_664_16). MetaNetX MNXR101358.
- ATP [cytosol] + H2O [cytosol] + Maltose [extracellular space] → ADP [cytosol] + H+ [cytosol] + Maltose [cytosol] + Phosphate [cytosol]. Maltose transport via ABC system (EC 3.6.3.19), encoded by k141_375_3 or k141_664_16 or (k141_11_3 and k141_11_4) or (k141_11_3 and k141_578_199) or (k141_165_1 and k141_375_3) or (k141_375_3 and k141_375_4) or (k141_362_2 and k141_578_199 and k141_664_16). Rhea 22132, 22133; MetaNetX MNXR101362.
- Maltose [extracellular space] + Phosphoenolpyruvate [cytosol] → Maltose 6'-phosphate [cytosol] + Pyruvate [cytosol]. Maltose transport via PEP:Pyr PTS, encoded by k141_558_21 or k141_634_85 or (k141_578_54 and k141_634_85). MetaNetX MNXR101363.
- D-Malate [extracellular space] ⇌ D-Malate [cytosol]. D-Malate transport (transport mechanism unknown - evidence from biolog data), no gene assigned.
- ATP [cytosol] + H2O [cytosol] + Mannobiose (beta-1,4) [extracellular space] → ADP [cytosol] + H+ [cytosol] + Mannobiose (beta-1,4) [cytosol] + Phosphate [cytosol]. Mannobiose transport via ABC transporter, encoded by k141_1054_4 and k141_768_70. MetaNetX MNXR101393.
- ATP [cytosol] + H2O [cytosol] + Mannotriose (beta-1,4) [extracellular space] → ADP [cytosol] + H+ [cytosol] + Mannotriose (beta-1,4) [cytosol] + Phosphate [cytosol]. Mannotriose transport via ABC transporter, encoded by k141_1054_4 and k141_768_70. MetaNetX MNXR101398.
- D-Mannose [extracellular space] + Phosphoenolpyruvate [cytosol] → D-Mannose 6-phosphate [cytosol] + Pyruvate [cytosol]. D-mannose transport via PEP:Pyr PTS, encoded by k141_634_85 or (k141_578_54 and k141_634_85). MetaNetX MNXR101401.